Vitamin B6 metabolism in Acinetobacter baumannii strain 470.2913
Subsystem of iCN718 strain model 470.2913, a genome-scale metabolic model of Acinetobacter baumannii strain 470.2913. It holds 11 reactions and 7 genes.

- D-Erythrose 4-phosphate + H2O + NAD+ ⇌ 4-Phospho-D-erythronate + 2 H+ + NADH in the cytosol. Erythrose 4-phosphate dehydrogenase (EC 1.2.1.72), encoded by ABAYE2594.
- 4-Phospho-D-erythronate + NAD+ ⇌ H+ + NADH + 2-Oxo-3-hydroxy-4-phosphobutanoate in the cytosol. Erythronate 4-phosphate (4per) dehydrogenase (EC 1.1.1.290), encoded by ABAYE0853.
- L-Glutamate + 2-Oxo-3-hydroxy-4-phosphobutanoate ⇌ 2-Oxoglutarate + O-Phospho-4-hydroxy-L-threonine in the cytosol. O-Phospho-4-hydroxy-L-threonine:2-oxoglutarate aminotransferase (EC 2.6.1.52), encoded by ABAYE0877.
- H2O + O-Phospho-4-hydroxy-L-threonine → 4-Hydroxy-L-threonine + Phosphate in the cytosol. 4-Hydroxy-L-threonine synthase (EC 4.2.3, 4.2.3.1), encoded by ABAYE3531.
- H+ + NAD+ + O-Phospho-4-hydroxy-L-threonine → 3-Amino-2-oxopropyl phosphate + CO2 + NADH in the cytosol. HT44D, encoded by ABAYE0489.
- 3-Amino-2-oxopropyl phosphate + 1-deoxy-D-xylulose 5-phosphate + NAD+ → CO2 + 2 H2O + H+ + NADH + Pyridoxine 5'-phosphate + Phosphate in the cytosol. P5PSDP, encoded by ABAYE0945.
- O2 + Pyridoxine 5'-phosphate → Hydrogen peroxide + Pyridoxal 5'-phosphate in the cytosol. Pyridoxine 5'-phosphate oxidase (EC 1.4.3.5), encoded by ABAYE0168.
- H2O + Pyridoxal 5'-phosphate → Phosphate + Pyridoxal in the cytosol. Pyridoxal 5-phosphate phosphatase (EC 3.1.3.74), no gene assigned.
- O2 + Pyridoxine ⇌ Hydrogen peroxide + Pyridoxal in the cytosol. Pyridoxine oxidase (EC 1.1.3.12, 1.4.3.5), encoded by ABAYE0168.
- 2 H2O + Ammonium + 0.5 O2 + Pyridoxal ⇌ 2 Hydrogen peroxide + Pyridoxamine in the cytosol. Pyridoxal oxidase (EC 1.4.3.5), encoded by ABAYE0168.
- H2O + O2 + Pyridoxamine 5'-phosphate → Hydrogen peroxide + Ammonium + Pyridoxal 5'-phosphate in the cytosol. Pyridoxamine 5'-phosphate oxidase (EC 1.4.3.5), encoded by ABAYE0168.

Genes: ABAYE2594, ABAYE0853, ABAYE0877, ABAYE3531, ABAYE0168, ABAYE0489, ABAYE0945